Pathway: Ascorbate and aldarate metabolism - Cutibacterium acnes subsp. defendens ATCC 11828
KEGG pathway pad00053
Organism: Cutibacterium acnes subsp. defendens ATCC 11828 (Prokaryotes > Bacteria > Actinomycetota > Cutibacterium)
Projected from a reference pathway through KEGG orthologs, so not all of it need apply to this organism.
Only part of this genome's gene assignments is listed here.
Class: Metabolism > Carbohydrate metabolism

[Ascorbate degradation, ascorbate => D-xylulose-5P (module M00550, partly present)]
Step 1: Ascorbate => L-Ascorbate 6-phosphate. Protein N(pi)-phospho-L-histidine + Ascorbate <=> Protein histidine + L-Ascorbate 6-phosphate (R07671, EC 2.7.1.194). Catalysed by ascorbate PTS system EIIA or EIIAB component: TIIST44_06975; ascorbate PTS system EIIC component: ulaA (TIIST44_06970).
Step 2: L-Ascorbate 6-phosphate => 3-Dehydro-L-gulonate 6-phosphate. Reaction R07677.
Step 3: 3-Dehydro-L-gulonate 6-phosphate => L-Xylulose 5-phosphate. 3-Dehydro-L-gulonate 6-phosphate + H+ <=> L-Xylulose 5-phosphate + CO2 (R07125, EC 4.1.1.85). Catalysed by 3-dehydro-L-gulonate-6-phosphate decarboxylase: ulaD (TIIST44_10250).
Step 4: L-Xylulose 5-phosphate => L-Ribulose 5-phosphate. L-Ribulose 5-phosphate <=> L-Xylulose 5-phosphate (R03244, EC 5.1.3.22). Catalysed by L-ribulose-5-phosphate 3-epimerase: TIIST44_10245.
Step 5: L-Ribulose 5-phosphate <=> D-Xylulose 5-phosphate (R05850, EC 5.1.3.4). Catalysed by L-ribulose-5-phosphate 4-epimerase: TIIST44_04440, TIIST44_10240.

[Further reactions]
- UDP-glucose => UDP-glucuronate. UDP-glucose + H2O + 2 NAD+ <=> UDP-glucuronate + 2 NADH + 2 H+ (R00286, EC 1.1.1.22). Catalysed by UDPglucose 6-dehydrogenase: TIIST44_11500.
- beta-D-Glucuronoside => D-Glucuronate. H2O + beta-D-Glucuronoside <=> D-Glucuronate + Alcohol (R01478, EC 3.2.1.31). Catalysed by beta-glucuronidase: TIIST44_04510.
